One subsystem of AGORA2 Helicobacter pylori R037c, a genome-scale metabolic model of Helicobacter pylori R037c, version 2.01: 3 reactions and 1 gene.
Reactions are grouped by the subsystem they have in other AGORA2 strains.

- 7alpha,12alpha-Dihydroxy-3-oxochol-4-enoate ⇌ H2O + 12alpha-Hydroxy-3-oxochola-4,6-dienoate in the cytoplasm. 7alpha,12alpha-dihydroxy-3-oxochol-4-enoate hydro-lyase, encoded by WP_000955666.1.
- Glycodeoxycholic Acid + H2O → deoxycholic acid + Glycine + H+ in the periplasm. Glycodeoxycholate hydrolysis by bile salt hydrolase (EC 3.5.1.24), periplasmatic, no gene assigned.
- H2O + Taurodeoxycholic acid → deoxycholic acid + Taurine in the periplasm. Taurodeoxycholate hydrolysis by bile salt hydrolase (EC 3.5.1.24), periplasmatic, no gene assigned.

Subsystem: Bile acid metabolism